Pathway: Pyrimidine metabolism - Rickettsia rickettsii Arizona
KEGG pathway rra00240
Organism: Rickettsia rickettsii Arizona (Prokaryotes > Bacteria > Alphaproteobacteria > Rickettsia)
Projected from a reference pathway through KEGG orthologs, so not all of it need apply to this organism.
Class: Metabolism > Nucleotide metabolism

[Pyrimidine deoxyribonucleotide biosynthesis, UDP => dTTP (module M00938, complete in this genome)]
Step 1: UDP => dUDP. dUDP + Thioredoxin disulfide + H2O <=> Thioredoxin + UDP (R02018, EC 1.17.4.1). Catalysed by ribonucleoside-diphosphate reductase alpha chain: RPO_03675; ribonucleoside-diphosphate reductase beta chain: nrdF (RPO_03685).
Step 2: dUDP <=> dUTP. ATP + dUDP <=> ADP + dUTP (R02331, EC 2.7.4.6). Catalysed by nucleoside-diphosphate kinase: ndk (RPO_00500).
Step 3: dUTP => dUMP. dUTP + H2O <=> dUMP + Diphosphate (R02100, EC 3.6.1.23). Catalysed by dUTP diphosphatase: dut (RPO_03085).
Step 4: dUMP => dTMP. 5,10-Methylenetetrahydrofolate + dUMP + NADPH + H+ <=> Tetrahydrofolate + dTMP + NADP+ (R06613, EC 2.1.1.148). Catalysed by thymidylate synthase (FAD): thyX (RPO_02290).
Step 5: dTMP => dTDP. ATP + dTMP <=> ADP + dTDP (R02094, EC 2.7.4.9). Catalysed by dTMP kinase: tmk (RPO_05865).
Step 6: dTDP <=> dTTP. ATP + dTDP <=> ADP + dTTP (R02093, EC 2.7.4.6). Catalysed by nucleoside-diphosphate kinase: ndk.

[Pyrimidine ribonucleotide biosynthesis, UMP => UDP/UTP,CDP/CTP (module M00052, complete in this genome)]
Step 1: UMP <=> UDP. ATP + UMP <=> ADP + UDP (R00158, EC 2.7.4.22). Catalysed by uridylate kinase: pyrH (RPO_01120).
Step 2: UDP <=> UTP. ATP + UDP <=> ADP + UTP (R00156, EC 2.7.4.6). Catalysed by nucleoside-diphosphate kinase: ndk.
Step 3: UTP => CTP. ATP + UTP + Ammonia <=> ADP + Orthophosphate + CTP (R00571, EC 6.3.4.2). Catalysed by CTP synthase: pyrG (RPO_02960). Alternatively: ATP + UTP + L-Glutamine + H2O <=> ADP + Orthophosphate + CTP + L-Glutamate (R00573, EC 6.3.4.2). Catalysed by CTP synthase: pyrG.
Step 4: CTP <=> CDP. ATP + CDP <=> ADP + CTP (R00570, EC 2.7.4.6). Catalysed by nucleoside-diphosphate kinase: ndk.

[Deoxyribonucleotide biosynthesis, ADP/GDP/CDP/UDP => dATP/dGTP/dCTP/dUTP (module M00053, complete in this genome)]
Step 1: ADP => dADP. dADP + Thioredoxin disulfide + H2O <=> Thioredoxin + ADP (R02017, EC 1.17.4.1). Catalysed by ribonucleoside-diphosphate reductase alpha chain: RPO_03675; ribonucleoside-diphosphate reductase beta chain: nrdF.
Step 2: dADP => dATP. ATP + dADP <=> ADP + dATP (R01137, EC 2.7.4.6). Catalysed by nucleoside-diphosphate kinase: ndk.
Step 3: New starting compound: GDP => dGDP. dGDP + Thioredoxin disulfide + H2O <=> GDP + Thioredoxin (R02019, EC 1.17.4.1). Catalysed by ribonucleoside-diphosphate reductase alpha chain: RPO_03675; ribonucleoside-diphosphate reductase beta chain: nrdF.
Step 4: dGDP => dGTP. ATP + dGDP <=> ADP + dGTP (R01857, EC 2.7.4.6). Catalysed by nucleoside-diphosphate kinase: ndk.
Step 5: New starting compound: CDP => dCDP. dCDP + Thioredoxin disulfide + H2O <=> Thioredoxin + CDP (R02024, EC 1.17.4.1). Catalysed by ribonucleoside-diphosphate reductase alpha chain: RPO_03675; ribonucleoside-diphosphate reductase beta chain: nrdF.
Step 6: dCDP <=> dCTP. ATP + dCDP <=> ADP + dCTP (R02326, EC 2.7.4.6). Catalysed by nucleoside-diphosphate kinase: ndk.
Step 7: New starting compound: UDP => dUDP. Reaction R02018 (RPO_03675, nrdF), as in step 1 of module M00938.
Step 8: dUDP <=> dUTP. Reaction R02331 (ndk), as in step 2 of module M00938.

[Further reactions]
dUMP => dUDP. ATP + dUMP <=> ADP + dUDP (R02098, EC 2.7.4.9). Catalysed by dTMP kinase: tmk.
dTTP => dTMP. dTTP + H2O <=> dTMP + Diphosphate (R11323, EC 3.6.1.-). Catalysed by nucleoside triphosphate pyrophosphatase: RPO_06990.
UTP => UMP. UTP + H2O <=> UMP + Diphosphate (R00662, EC 3.6.1.-). Catalysed by nucleoside triphosphate pyrophosphatase: RPO_06990.
CTP => CMP. CTP + H2O <=> CMP + Diphosphate (R00515, EC 3.6.1.-). Catalysed by nucleoside triphosphate pyrophosphatase: RPO_06990.
CMP <=> CDP. ATP + CMP <=> ADP + CDP (R00512, EC 2.7.4.25). Catalysed by CMP/dCMP kinase: cmk (RPO_04200).
dCMP <=> dCDP. ATP + dCMP <=> ADP + dCDP (R01665, EC 2.7.4.25). Catalysed by CMP/dCMP kinase: cmk.
2'-Deoxy-5-hydroxymethylcytidine-5'-diphosphate => 2'-Deoxy-5-hydroxymethylcytidine-5'-triphosphate. 2'-Deoxy-5-hydroxymethylcytidine-5'-diphosphate + ATP <=> 2'-Deoxy-5-hydroxymethylcytidine-5'-triphosphate + ADP (R00139, EC 2.7.4.6). Catalysed by nucleoside-diphosphate kinase: ndk.
dCTP => dUTP. dCTP + H2O <=> dUTP + Ammonia (R02325, EC 3.5.4.13). Catalysed by dCTP deaminase: dcd (RPO_00590).

[Modules complete in this genome]
Pyrimidine ribonucleotide biosynthesis, UMP => UDP/UTP,CDP/CTP (M00052)
Deoxyribonucleotide biosynthesis, ADP/GDP/CDP/UDP => dATP/dGTP/dCTP/dUTP (M00053)
Pyrimidine deoxyribonucleotide biosynthesis, UDP => dTTP (M00938)
